# Fatty acid degradation - Pseudoalteromonas translucida TAC125
KEGG pathway pha00071
Organism: Pseudoalteromonas translucida TAC125 (Prokaryotes > Bacteria > other Gammaproteobacteria > Pseudoalteromonas)
Derived from the reference map by orthology, which does not show that the pathway is active here.
Class: Metabolism > Lipid metabolism

## beta-Oxidation (module M00087, complete in this genome)
Step 1: Palmitoyl-CoA => trans-Hexadec-2-enoyl-CoA. Palmitoyl-CoA + FAD <=> trans-Hexadec-2-enoyl-CoA + FADH2 (R01279, EC 1.3.99.-). Catalysed by acyl-CoA dehydrogenase: fadE (PSHAa1952), fadE (PSHAb0374), fadE (PSHAa1920).
Step 2: trans-Hexadec-2-enoyl-CoA <=> (S)-3-Hydroxyhexadecanoyl-CoA. (S)-3-Hydroxyhexadecanoyl-CoA <=> trans-Hexadec-2-enoyl-CoA + H2O (R04738, EC 4.2.1.17). Catalysed by enoyl-CoA hydratase: paaF (PSHAa0882); 3-hydroxyacyl-CoA dehydrogenase / enoyl-CoA hydratase / 3-hydroxybutyryl-CoA epimerase: fadJ (PSHAa0967); 3-hydroxyacyl-CoA dehydrogenase / enoyl-CoA hydratase / 3-hydroxybutyryl-CoA epimerase / enoyl-CoA isomerase: fadB (PSHAa0011).
Step 3: (S)-3-Hydroxyhexadecanoyl-CoA <=> 3-Oxopalmitoyl-CoA. (S)-3-Hydroxyhexadecanoyl-CoA + NAD+ <=> 3-Oxopalmitoyl-CoA + NADH + H+ (R04737, EC 1.1.1.35). Catalysed by 3-hydroxyacyl-CoA dehydrogenase / enoyl-CoA hydratase / 3-hydroxybutyryl-CoA epimerase: fadJ; 3-hydroxyacyl-CoA dehydrogenase / enoyl-CoA hydratase / 3-hydroxybutyryl-CoA epimerase / enoyl-CoA isomerase: fadB.
Step 4: 3-Oxopalmitoyl-CoA <=> Tetradecanoyl-CoA + Acetyl-CoA. Tetradecanoyl-CoA + Acetyl-CoA <=> CoA + 3-Oxopalmitoyl-CoA (R03991, EC 2.3.1.16). Catalysed by acetyl-CoA acyltransferase: fadI (PSHAa0966), fadA (PSHAa0010).
Step 5: Tetradecanoyl-CoA => trans-Tetradec-2-enoyl-CoA. Tetradecanoyl-CoA + FAD <=> trans-Tetradec-2-enoyl-CoA + FADH2 (R03990, EC 1.3.99.-). Catalysed by acyl-CoA dehydrogenase: fadE.
Step 6: trans-Tetradec-2-enoyl-CoA <=> (S)-3-Hydroxytetradecanoyl-CoA. (S)-3-Hydroxytetradecanoyl-CoA <=> trans-Tetradec-2-enoyl-CoA + H2O (R04740, EC 4.2.1.17). Catalysed by enoyl-CoA hydratase: paaF; 3-hydroxyacyl-CoA dehydrogenase / enoyl-CoA hydratase / 3-hydroxybutyryl-CoA epimerase: fadJ; 3-hydroxyacyl-CoA dehydrogenase / enoyl-CoA hydratase / 3-hydroxybutyryl-CoA epimerase / enoyl-CoA isomerase: fadB.
Step 7: (S)-3-Hydroxytetradecanoyl-CoA <=> 3-Oxotetradecanoyl-CoA. (S)-3-Hydroxytetradecanoyl-CoA + NAD+ <=> 3-Oxotetradecanoyl-CoA + NADH (R04739, EC 1.1.1.35). Catalysed by 3-hydroxyacyl-CoA dehydrogenase / enoyl-CoA hydratase / 3-hydroxybutyryl-CoA epimerase: fadJ; 3-hydroxyacyl-CoA dehydrogenase / enoyl-CoA hydratase / 3-hydroxybutyryl-CoA epimerase / enoyl-CoA isomerase: fadB.
Step 8: 3-Oxotetradecanoyl-CoA <=> Lauroyl-CoA + Acetyl-CoA. Lauroyl-CoA + Acetyl-CoA <=> CoA + 3-Oxotetradecanoyl-CoA (R03858, EC 2.3.1.16). Catalysed by acetyl-CoA acyltransferase: fadI, fadA.
Step 9: Lauroyl-CoA => 2-trans-Dodecenoyl-CoA. Lauroyl-CoA + FAD <=> 2-trans-Dodecenoyl-CoA + FADH2 (R03857, EC 1.3.99.-). Catalysed by acyl-CoA dehydrogenase: fadE.
Step 10: 2-trans-Dodecenoyl-CoA <=> (S)-3-Hydroxydodecanoyl-CoA. (S)-3-Hydroxydodecanoyl-CoA <=> 2-trans-Dodecenoyl-CoA + H2O (R04170, EC 4.2.1.17). Catalysed by enoyl-CoA hydratase: paaF; 3-hydroxyacyl-CoA dehydrogenase / enoyl-CoA hydratase / 3-hydroxybutyryl-CoA epimerase: fadJ; 3-hydroxyacyl-CoA dehydrogenase / enoyl-CoA hydratase / 3-hydroxybutyryl-CoA epimerase / enoyl-CoA isomerase: fadB.
Step 11: (S)-3-Hydroxydodecanoyl-CoA <=> 3-Oxododecanoyl-CoA. (S)-3-Hydroxydodecanoyl-CoA + NAD+ <=> 3-Oxododecanoyl-CoA + NADH + H+ (R04741, EC 1.1.1.35). Catalysed by 3-hydroxyacyl-CoA dehydrogenase / enoyl-CoA hydratase / 3-hydroxybutyryl-CoA epimerase: fadJ; 3-hydroxyacyl-CoA dehydrogenase / enoyl-CoA hydratase / 3-hydroxybutyryl-CoA epimerase / enoyl-CoA isomerase: fadB.
Step 12: 3-Oxododecanoyl-CoA <=> Decanoyl-CoA + Acetyl-CoA. Decanoyl-CoA + Acetyl-CoA <=> CoA + 3-Oxododecanoyl-CoA (R04742, EC 2.3.1.16). Catalysed by acetyl-CoA acyltransferase: fadI, fadA.
Step 13: Decanoyl-CoA => trans-Dec-2-enoyl-CoA. Decanoyl-CoA + FAD <=> trans-Dec-2-enoyl-CoA + FADH2 (R04754, EC 1.3.99.-). Catalysed by acyl-CoA dehydrogenase: fadE.
Step 14: trans-Dec-2-enoyl-CoA <=> (S)-Hydroxydecanoyl-CoA. (S)-Hydroxydecanoyl-CoA <=> trans-Dec-2-enoyl-CoA + H2O (R04744, EC 4.2.1.17). Catalysed by enoyl-CoA hydratase: paaF; 3-hydroxyacyl-CoA dehydrogenase / enoyl-CoA hydratase / 3-hydroxybutyryl-CoA epimerase: fadJ; 3-hydroxyacyl-CoA dehydrogenase / enoyl-CoA hydratase / 3-hydroxybutyryl-CoA epimerase / enoyl-CoA isomerase: fadB.
Step 15: (S)-Hydroxydecanoyl-CoA <=> 3-Oxodecanoyl-CoA. Reaction R04743. No gene is listed for this step.
Step 16: 3-Oxodecanoyl-CoA <=> Octanoyl-CoA + Acetyl-CoA. Octanoyl-CoA + Acetyl-CoA <=> CoA + 3-Oxodecanoyl-CoA (R03778, EC 2.3.1.16). Catalysed by acetyl-CoA acyltransferase: fadI, fadA.
Step 17: Octanoyl-CoA => trans-Oct-2-enoyl-CoA. Octanoyl-CoA + FAD <=> trans-Oct-2-enoyl-CoA + FADH2 (R03777, EC 1.3.99.-). Catalysed by acyl-CoA dehydrogenase: fadE.
Step 18: trans-Oct-2-enoyl-CoA <=> (S)-3-Hydroxyoctanoyl-CoA. (S)-3-Hydroxyoctanoyl-CoA <=> trans-Oct-2-enoyl-CoA + H2O (R04746, EC 4.2.1.17). Catalysed by enoyl-CoA hydratase: paaF; 3-hydroxyacyl-CoA dehydrogenase / enoyl-CoA hydratase / 3-hydroxybutyryl-CoA epimerase: fadJ; 3-hydroxyacyl-CoA dehydrogenase / enoyl-CoA hydratase / 3-hydroxybutyryl-CoA epimerase / enoyl-CoA isomerase: fadB.
Step 19: (S)-3-Hydroxyoctanoyl-CoA <=> 3-Oxooctanoyl-CoA. (S)-3-Hydroxyoctanoyl-CoA + NAD+ <=> 3-Oxooctanoyl-CoA + NADH + H+ (R04745, EC 1.1.1.35). Catalysed by 3-hydroxyacyl-CoA dehydrogenase / enoyl-CoA hydratase / 3-hydroxybutyryl-CoA epimerase: fadJ; 3-hydroxyacyl-CoA dehydrogenase / enoyl-CoA hydratase / 3-hydroxybutyryl-CoA epimerase / enoyl-CoA isomerase: fadB.
Step 20: 3-Oxooctanoyl-CoA <=> Hexanoyl-CoA + Acetyl-CoA. Hexanoyl-CoA + Acetyl-CoA <=> CoA + 3-Oxooctanoyl-CoA (R04747, EC 2.3.1.16). Catalysed by acetyl-CoA acyltransferase: fadI, fadA.
Step 21: Hexanoyl-CoA => trans-Hex-2-enoyl-CoA. Hexanoyl-CoA + FAD <=> trans-Hex-2-enoyl-CoA + FADH2 (R04751, EC 1.3.99.-). Catalysed by acyl-CoA dehydrogenase: fadE.
Step 22: trans-Hex-2-enoyl-CoA <=> (S)-Hydroxyhexanoyl-CoA. (S)-Hydroxyhexanoyl-CoA <=> trans-Hex-2-enoyl-CoA + H2O (R04749, EC 4.2.1.17). Catalysed by enoyl-CoA hydratase: paaF; 3-hydroxyacyl-CoA dehydrogenase / enoyl-CoA hydratase / 3-hydroxybutyryl-CoA epimerase: fadJ; 3-hydroxyacyl-CoA dehydrogenase / enoyl-CoA hydratase / 3-hydroxybutyryl-CoA epimerase / enoyl-CoA isomerase: fadB.
Step 23: (S)-Hydroxyhexanoyl-CoA <=> 3-Oxohexanoyl-CoA. (S)-Hydroxyhexanoyl-CoA + NAD+ <=> 3-Oxohexanoyl-CoA + NADH + H+ (R04748, EC 1.1.1.35). Catalysed by 3-hydroxyacyl-CoA dehydrogenase / enoyl-CoA hydratase / 3-hydroxybutyryl-CoA epimerase: fadJ; 3-hydroxyacyl-CoA dehydrogenase / enoyl-CoA hydratase / 3-hydroxybutyryl-CoA epimerase / enoyl-CoA isomerase: fadB.
Step 24: 3-Oxohexanoyl-CoA <=> Butanoyl-CoA + Acetyl-CoA. Acetyl-CoA + Butanoyl-CoA <=> CoA + 3-Oxohexanoyl-CoA (R01177, EC 2.3.1.16, 2.3.1.9). Catalysed by acetyl-CoA C-acetyltransferase: PSHAa0908, atoB (PSHAa1586), atoB (PSHAa1454), PSHAa2128, PSHAa0897; acetyl-CoA acyltransferase: fadI, fadA.
Step 25: Butanoyl-CoA => Crotonoyl-CoA. Butanoyl-CoA + FAD <=> FADH2 + Crotonoyl-CoA (R01175, EC 1.3.99.-). Catalysed by acyl-CoA dehydrogenase: fadE.
Step 26: Crotonoyl-CoA <=> (S)-3-Hydroxybutanoyl-CoA. (S)-3-Hydroxybutanoyl-CoA <=> Crotonoyl-CoA + H2O (R03026, EC 4.2.1.17). Catalysed by enoyl-CoA hydratase: paaF; 3-hydroxyacyl-CoA dehydrogenase / enoyl-CoA hydratase / 3-hydroxybutyryl-CoA epimerase: fadJ; 3-hydroxyacyl-CoA dehydrogenase / enoyl-CoA hydratase / 3-hydroxybutyryl-CoA epimerase / enoyl-CoA isomerase: fadB.
Step 27: (S)-3-Hydroxybutanoyl-CoA <=> Acetoacetyl-CoA. (S)-3-Hydroxybutanoyl-CoA + NAD+ <=> Acetoacetyl-CoA + NADH + H+ (R01975, EC 1.1.1.35). Catalysed by 3-hydroxyacyl-CoA dehydrogenase / enoyl-CoA hydratase / 3-hydroxybutyryl-CoA epimerase: fadJ; 3-hydroxyacyl-CoA dehydrogenase / enoyl-CoA hydratase / 3-hydroxybutyryl-CoA epimerase / enoyl-CoA isomerase: fadB.
Step 28: Acetoacetyl-CoA <=> Acetyl-CoA. 2 Acetyl-CoA <=> CoA + Acetoacetyl-CoA (R00238, EC 2.3.1.16, 2.3.1.9). Catalysed by acetyl-CoA C-acetyltransferase: PSHAa0908, atoB, PSHAa2128, PSHAa0897; acetyl-CoA acyltransferase: fadI, fadA.

## Further reactions
- Hexadecanoic acid <=> Palmitoyl-CoA. ATP + Hexadecanoic acid + CoA <=> AMP + Palmitoyl-CoA + Diphosphate (R01280, EC 6.2.1.3). Catalysed by long-chain-fatty-acid---CoA ligase: fadD (PSHAb0502).
- (S)-3-Hydroxybutanoyl-CoA <=> (R)-3-Hydroxybutanoyl-CoA (R03276, EC 5.1.2.3). Catalysed by 3-hydroxyacyl-CoA dehydrogenase / enoyl-CoA hydratase / 3-hydroxybutyryl-CoA epimerase: fadJ; 3-hydroxyacyl-CoA dehydrogenase / enoyl-CoA hydratase / 3-hydroxybutyryl-CoA epimerase / enoyl-CoA isomerase: fadB.
- cis,cis-3,6-Dodecadienoyl-CoA <=> trans,cis-Lauro-2,6-dienoyl-CoA (R04756, EC 5.3.3.8). Catalysed by 3-hydroxyacyl-CoA dehydrogenase / enoyl-CoA hydratase / 3-hydroxybutyryl-CoA epimerase / enoyl-CoA isomerase: fadB.
- Primary alcohol <=> Aldehyde. Primary alcohol + NAD+ <=> Aldehyde + NADH + H+ (R00623, EC 1.1.1.1). Catalysed by S-(hydroxymethyl)glutathione dehydrogenase / alcohol dehydrogenase: adhC (PSHAa2213), adhC (PSHAa1386); alcohol dehydrogenase, propanol-preferring: adhP (PSHAb0511).

## Modules complete in this genome
- beta-Oxidation, acyl-CoA synthesis (M00086)
- beta-Oxidation (M00087)
